One subsystem of Enterobacter_aerogenes_KCTC_2190_SEED_model (auz107/DS_Lab), a genome-scale metabolic model of Klebsiella aerogenes KCTC 2190: 32 reactions and 16 genes.
The model file names no subsystems; reactions are grouped by the subsystem or pathway that their identifiers have in BiGG, VMH, KEGG or MetaCyc, so a group may be only a fragment of its pathway.

1. (3R)-3-Hydroxybutanoyl-[acyl-carrier-protein] hydro-lyase, EC 2.3.1.86
   D-3-Hydroxyhexanoyl-[acp] <-> H2O + (2E)-Hexenoyl-[acp]  (cytosol_0)
   Genes: kb|g.55.peg.2570

2. Hexanoyl-[acyl-carrier protein]:malonyl-CoA, EC 1.3.1.9
   H+ + NADH + (2E)-Hexenoyl-[acp] -> Hexanoyl-ACP + NAD  (cytosol_0)
   Genes: kb|g.55.peg.3724

3. hexanoyl-[acyl-carrier protein]:malonyl-[acyl-carrier-protein], EC 2.3.1.86
   H+ + Hexanoyl-ACP + Malonyl-acyl-carrierprotein- -> ACP + CO2 + 3-oxooctanoyl-acp  (cytosol_0)
   Genes: (kb|g.55.peg.2762 and kb|g.55.peg.2840) or kb|g.55.peg.4771

4. (3R)-3-Hydroxyoctanoyl-[acyl-carrier-protein]:NADP+ oxidoreductase, EC 2.3.1.86
   (R)-3-Hydroxyoctanoyl-[acyl-carrier protein] + NADP <-> H+ + 3-oxooctanoyl-acp + NADPH  (cytosol_0)
   Genes: kb|g.55.peg.4007 or kb|g.55.peg.3634 or kb|g.55.peg.3874 or kb|g.55.peg.1477 or kb|g.55.peg.2544 or kb|g.55.peg.1381 or kb|g.55.peg.2798

5. hexadecanoyl-ACP:[acyl-carrier-protein] transferase, EC 2.3.1.2
   hexadecanoyl-acp + CoA <-> Palmitoyl-CoA + ACP  (cytosol_0)
   Genes: kb|g.55.peg.2927 or kb|g.55.peg.1718 or kb|g.55.peg.2893

6. malonyl-ACP:[acyl-carrier-protein] transferase, EC 2.3.1.39
   ACP + Malonyl-CoA <-> Malonyl-acyl-carrierprotein- + CoA  (cytosol_0)
   Genes: kb|g.55.peg.2927 or kb|g.55.peg.1718 or kb|g.55.peg.2893

7. butyryl-[acyl-carrier protein]:malonyl-[acyl-carrier-protein], EC 2.3.1.86
   Butyryl-ACP + H+ + Malonyl-acyl-carrierprotein- -> ACP + CO2 + 3-Oxohexanoyl-[acp]  (cytosol_0)
   Genes: (kb|g.55.peg.2762 and kb|g.55.peg.2840) or kb|g.55.peg.4771

8. (3R)-3-Hydroxyhexanoyl-[acyl-carrier-protein]:NADP+ oxidoreductase, EC 2.3.1.86
   NADP + D-3-Hydroxyhexanoyl-[acp] <-> H+ + 3-Oxohexanoyl-[acp] + NADPH  (cytosol_0)
   Genes: kb|g.55.peg.4007 or kb|g.55.peg.3634 or kb|g.55.peg.3874 or kb|g.55.peg.1477 or kb|g.55.peg.2544 or kb|g.55.peg.1381 or kb|g.55.peg.2798

9. acetyl-CoA:[acyl-carrier-protein] S-acetyltransferase, EC 2.3.1.86
   ACP + Acetyl-CoA <-> CoA + Acetyl-ACP  (cytosol_0)
   Genes: kb|g.55.peg.2762 and kb|g.55.peg.2840

10. Acyl-[acyl-carrier-protein]:malonyl-[acyl-carrier-protein], EC 2.3.1.86
   H+ + Malonyl-acyl-carrierprotein- + Acetyl-ACP -> ACP + CO2 + Acetoacetyl-ACP  (cytosol_0)
   Genes: (kb|g.55.peg.2762 and kb|g.55.peg.2840) or kb|g.55.peg.4771

11. (3R)-3-Hydroxybutanoyl-[acyl-carrier protein]:NADP+ oxidoreductase, EC 2.3.1.86
   NADP + (R)-3-Hydroxybutanoyl-[acyl-carrier protein] <-> H+ + Acetoacetyl-ACP + NADPH  (cytosol_0)
   Genes: kb|g.55.peg.4007 or kb|g.55.peg.3634 or kb|g.55.peg.3874 or kb|g.55.peg.1477 or kb|g.55.peg.2544 or kb|g.55.peg.1381 or kb|g.55.peg.2798

12. dodecanoyl-[acyl-carrier-protein]:malonyl-[acyl-carrier-protein], EC 2.3.1.86
   H+ + Malonyl-acyl-carrierprotein- + Dodecanoyl-ACP -> ACP + CO2 + 3-oxotetradecanoyl-acp  (cytosol_0)
   Genes: (kb|g.55.peg.2762 and kb|g.55.peg.2840) or kb|g.55.peg.4771

13. (3R)-3-Hydroxytetradecanoyl-[acyl-carrier-protein]:NADP+, EC 2.3.1.86
   HMA + NADP <-> H+ + 3-oxotetradecanoyl-acp + NADPH  (cytosol_0)
   Genes: kb|g.55.peg.4007 or kb|g.55.peg.3634 or kb|g.55.peg.3874 or kb|g.55.peg.1477 or kb|g.55.peg.2544 or kb|g.55.peg.1381 or kb|g.55.peg.2798

14. Decanoyl-[acyl-carrier protein]:malonyl-[acyl-carrier-protein], EC 2.3.1.86
   Decanoyl-ACP + H+ + Malonyl-acyl-carrierprotein- -> 3-oxododecanoyl-acp + ACP + CO2  (cytosol_0)
   Genes: (kb|g.55.peg.2762 and kb|g.55.peg.2840) or kb|g.55.peg.4771

15. (3R)-3-Hydroxydodecanoyl-[acyl-carrier-protein]:NADP+ oxidoreductase, EC 2.3.1.86
   NADP + D-3-Hydroxydodecanoyl-[acp] <-> 3-oxododecanoyl-acp + H+ + NADPH  (cytosol_0)
   Genes: kb|g.55.peg.4007 or kb|g.55.peg.3634 or kb|g.55.peg.3874 or kb|g.55.peg.1477 or kb|g.55.peg.2544 or kb|g.55.peg.1381 or kb|g.55.peg.2798

16. Tetradecanoyl-[acyl-carrier protein]:malonyl-[acyl-carrier-protein], EC 2.3.1.86
   H+ + Malonyl-acyl-carrierprotein- + Myristoyl-ACP -> ACP + 3-oxohexadecanoyl-acp + CO2  (cytosol_0)
   Genes: (kb|g.55.peg.2762 and kb|g.55.peg.2840) or kb|g.55.peg.4771

17. (3R)-3-Hydroxypalmitoyl-[acyl-carrier-protein]:NADP+ oxidoreductase, EC 2.3.1.86
   R-3-hydroxypalmitoyl-acyl-carrierprotein- + NADP <-> 3-oxohexadecanoyl-acp + H+ + NADPH  (cytosol_0)
   Genes: kb|g.55.peg.4007 or kb|g.55.peg.3634 or kb|g.55.peg.3874 or kb|g.55.peg.1477 or kb|g.55.peg.2544 or kb|g.55.peg.1381 or kb|g.55.peg.2798

18. Octanoyl-[acyl-carrier protein]:malonyl-[acyl-carrier-protein], EC 2.3.1.86
   H+ + Malonyl-acyl-carrierprotein- + Octanoyl-ACP -> ACP + CO2 + 3-oxodecanoyl-acp  (cytosol_0)
   Genes: (kb|g.55.peg.2762 and kb|g.55.peg.2840) or kb|g.55.peg.4771

19. (3R)-3-Hydroxydecanoyl-[acyl-carrier-protein]:NADP+ oxidoreductase, EC 2.3.1.86
   (R)-3-Hydroxydecanoyl-[acyl-carrier protein] + NADP <-> H+ + 3-oxodecanoyl-acp + NADPH  (cytosol_0)
   Genes: kb|g.55.peg.4007 or kb|g.55.peg.3634 or kb|g.55.peg.3874 or kb|g.55.peg.1477 or kb|g.55.peg.2544 or kb|g.55.peg.1381 or kb|g.55.peg.2798

20. (3R)-3-Hydroxypalmitoyl-[acyl-carrier-protein] hydro-lyase, EC 2.3.1.86
   HMA <-> (2E)-Tetradecenoyl-[acp] + H2O  (cytosol_0)
   Genes: kb|g.55.peg.2570

21. Tetradecanoyl-[acyl-carrier protein]:malonyl-CoA, EC 1.3.1.9
   H+ + (2E)-Tetradecenoyl-[acp] + NADH -> NAD + Myristoyl-ACP  (cytosol_0)
   Genes: kb|g.55.peg.3724

22. (3R)-3-Hydroxybutanoyl-[acyl-carrier-protein] hydro-lyase, EC 2.3.1.86
   (R)-3-Hydroxyoctanoyl-[acyl-carrier protein] <-> (2E)-Octenoyl-[acp] + H2O  (cytosol_0)
   Genes: kb|g.55.peg.2570

23. Octanoyl-[acyl-carrier protein]:malonyl-CoA, EC 1.3.1.9
   (2E)-Octenoyl-[acp] + H+ + NADH -> Octanoyl-ACP + NAD  (cytosol_0)
   Genes: kb|g.55.peg.3724

24. (3R)-3-Hydroxybutanoyl-[acyl-carrier-protein] hydro-lyase, EC 4.2.1.58
   (R)-3-Hydroxybutanoyl-[acyl-carrier protein] <-> H2O + But-2-enoyl-[acyl-carrier protein]  (cytosol_0)
   Genes: kb|g.55.peg.2570

25. Butyryl-[acyl-carrier protein]:malonyl-CoA, EC 1.3.1.9
   H+ + NADH + But-2-enoyl-[acyl-carrier protein] -> Butyryl-ACP + NAD  (cytosol_0)
   Genes: kb|g.55.peg.3724

26. (3R)-3-Hydroxybutanoyl-[acyl-carrier-protein] hydro-lyase, EC 2.3.1.86
   (R)-3-Hydroxydecanoyl-[acyl-carrier protein] <-> (2E)-Decenoyl-[acp] + H2O  (cytosol_0)
   Genes: kb|g.55.peg.2570

27. Decanoyl-[acyl-carrier protein]:malonyl-CoA, EC 1.3.1.9
   (2E)-Decenoyl-[acp] + H+ + NADH -> Decanoyl-ACP + NAD  (cytosol_0)
   Genes: kb|g.55.peg.3724

28. Palmitate:CoA ligase (AMP-forming), EC 6.2.1.3
   H+ + ATP + Palmitate + CoA -> Palmitoyl-CoA + AMP + PPi  (cytosol_0)
   Genes: kb|g.55.peg.3558

29. (3R)-3-Hydroxypalmitoyl-[acyl-carrier-protein] hydro-lyase, EC 2.3.1.86
   R-3-hydroxypalmitoyl-acyl-carrierprotein- <-> H2O + (2E)-Hexadecenoyl-[acp]  (cytosol_0)
   Genes: kb|g.55.peg.2570

30. Hexadecanoyl-[acyl-carrier protein]:malonyl-CoA, EC 1.3.1.9
   H+ + NADH + (2E)-Hexadecenoyl-[acp] -> hexadecanoyl-acp + NAD  (cytosol_0)
   Genes: kb|g.55.peg.3724

31. (3R)-3-Hydroxybutanoyl-[acyl-carrier-protein] hydro-lyase, EC 2.3.1.86
   D-3-Hydroxydodecanoyl-[acp] <-> H2O + (2E)-Dodecenoyl-[acp]  (cytosol_0)
   Genes: kb|g.55.peg.2570

32. Dodecanoyl-[acyl-carrier protein]:malonyl-CoA, EC 1.3.1.9
   H+ + (2E)-Dodecenoyl-[acp] + NADH -> Dodecanoyl-ACP + NAD  (cytosol_0)
   Genes: kb|g.55.peg.3724

Subsystem: Fatty acid biosynthesis